D-Glutamine and D-glutamate metabolism /// Peptidoglycan biosynthesis in Clostridium acetobutylicum ATCC 824
Subsystem of Ca_iYZ766_16-Jun-2014 (riyeyan/iCac-F1ATPase), a genome-scale metabolic model of Clostridium acetobutylicum ATCC 824. It holds 3 reactions and 3 genes.

1. Glutamate Racemase (GLUR), EC 5.1.1.3
   L-Glutamate <=> D-Glutamate  (cytoplasm)
   Genes: CAC3250

2. UDP N Acetylmuramoyl L Alanine D Glutamate Ligase (UAMAGS), EC 6.3.2.9
   ATP + D-Glutamate + UDP-N-acetylmuramoyl-L-alanine => ADP + Orthophosphate + UDP-N-acetylmuramoyl-L-alanyl-D-glutamate  (cytoplasm)
   Genes: CAC3194

3. UDP N Acetylmuramate L Alanine Ligase ADP forming (UAMAS), EC 6.3.2.8
   L-Alanine + ATP + UDP-N-acetylmuramate => ADP + Orthophosphate + UDP-N-acetylmuramoyl-L-alanine  (cytoplasm)
   Genes: CAC3225

Genes: CAC3250, CAC3194, CAC3225